SGB_006 (petemeng/metagenomics-best-practices): chitin degradation II (Vibrio)
Organism: an organism or community that the file does not name
8 reactions and 2 genes.

reaction | equation | compartment | EC | gene rule | PMID
chitobiose N-acetylglucosaminohydrolase | H2O + Chitobiose → 2 N-Acetyl-D-glucosamine | cytosol | 3.2.1.52 | SGB_006__k141_11416_3 or SGB_006__k141_8422_3 | -
beta-D-Galactosyl-1,4-beta-D-glucosylceramide N-acetylhexosaminohydrolase | H2O + GA2 → LacCer + N-Acetyl-D-chondrosamine | cytosol | 3.2.1.52 | SGB_006__k141_11416_3 or SGB_006__k141_8422_3 | -
Trihexosylceramide N-acetylhexosaminohydrolase | H2O + Globoside → N-Acetyl-D-chondrosamine + Trihexosylceramide | cytosol | 3.2.1.52 | SGB_006__k141_11416_3 or SGB_006__k141_8422_3 | -
N-Acetyl-D-galactosaminyl-(N-acetylneuraminyl)-D-galactosyl-D- glucosylceramide N-acetylhexosaminohydrolase | H2O + GM2 → N-Acetyl-D-chondrosamine + GM3 | cytosol | 3.2.1.52 | SGB_006__k141_11416_3 or SGB_006__k141_8422_3 | -
chitobiose N-acetylglucosaminohydrolase | H2O + Chitobiose → 2 N-Acetyl-beta-D-glucosamine | cytosol | 3.2.1.52 | SGB_006__k141_11416_3 or SGB_006__k141_8422_3 | -
beta-D-Galactosyl-1,4-beta-D-glucosylceramide N-acetylhexosaminohydrolase | H2O + GA2 → LacCer + N-Acetyl-beta-D-galactosamine | cytosol | 3.2.1.52 | SGB_006__k141_11416_3 or SGB_006__k141_8422_3 | -
Trihexosylceramide N-acetylhexosaminohydrolase | H2O + Globoside → Trihexosylceramide + N-Acetyl-beta-D-galactosamine | cytosol | 3.2.1.52 | SGB_006__k141_11416_3 or SGB_006__k141_8422_3 | -
N-Acetyl-D-galactosaminyl-(N-acetylneuraminyl)-D-galactosyl-D- glucosylceramide N-acetylhexosaminohydrolase | H2O + GM2 → GM3 + N-Acetyl-beta-D-galactosamine | cytosol | 3.2.1.52 | SGB_006__k141_11416_3 or SGB_006__k141_8422_3 | -

Genes: SGB_006__k141_11416_3, SGB_006__k141_8422_3